lane122s000545_shovill (franciscozorrilla/soil_auxo): Exchange and demand reactions
Organism: an organism or community that the file does not name
213 reactions.

Boundary reactions, cytosol, leaves the system: P-Cresol; S-Adenosyl-4-methylthio-2-oxobutanoate; Heme O C49H56FeN4O5; Lipoate (protein bound); Molybdate; Siroheme.
Boundary reactions, extracellular space, both ways: 1,5-Diaminopentane; 2,5-diketo-D-gluconate; 2-Dehydro-3-deoxy-D-gluconate; 2-Dehydro-D-gluconate; 2 Hydroxymethyl phenol; 2-Phosphoglycolate; 3 AMP; 3 CMP; 3-Methylbutanoic acid; 3 UMP; 4-Aminobutanoate; 4-Hydroxy-benzyl alcohol; 4-Hydroxybenzaldehyde; 4-Hydroxybenzoate; 4-Hydroxyphenylacetate; 5-Dehydro-D-gluconate; 5'-deoxyribose; L-alanine-L-glutamate; Alpha L Arabinan; L-Cysteate; N-Carbamoylputrescine; Acetate; Acetaldehyde; N-Acetyl-D-glucosamine; R Acetoin; Adenosine; 2-Oxoglutarate; Beta-Alanine; Ala L asp L; Ala L glu L; D-Alanine; L-Alanine; D-Alanyl-D-alanine; N-Acetyl-D-glucosamine(anhydrous)N-Acetylmuramic acid; L-Arabinose; Arbutin; L-Arginine; L-Asparagine; Arsenite; Arsenate; Biotin; Butyrate (n-C4:0); Butanesulfonate; Benzoate; Calcium; Cellulose (n=4 repeating units); Cellulose (n=6 repeating units); Cellobiose; Cys Gly; Choline; Choline sulfate; Citrate; L-Citrulline; Chloride; CO2; Co2+; L-Carnitine; Cytosine; Crotonobetaine; Copper; Cu+; Hydrogen cyanide; L-Cysteine; Cytidine; Deoxyadenosine; Deoxycytidine; Dextrin; Deoxyguanosine; 4,5-dihydroxy-2,3-pentanedione; Diacetyl; Deoxyinosine; Deoxyribose; Deoxyuridine; Ethanolamine; Ethanesulfonate; Ethanol; Fe2+; Iron (Fe3+); Fe(III)dicitrate; Ferrypyoverdine P putida KT2440 specific; Folate; Formate; D-Fructose; Fructoselysine; Fumarate; Sn-Glycero-3-phosphocholine; D-Galactose; D Galactarate; Galactitol; D-Galacturonate; D-Glucosamine; D-Glucose; D Gluconate; D-Glucarate; D-Glucuronate; L-Glutamine; L-Glutamate; Gly asn L; Gly asp L; Glycine; Gly glu L; Gly pro L C7H12N2O3; Glycine betaine; Glycerol 3-phosphate; Glycerol; Glycolate; Guanosine; Oxidized glutathione; Reduced glutathione; Guanine; Hydrogen; Hydrogen peroxide; H2O; Hydrogen sulfide; H+; Hexanesulfonate; L-Histidine; L-Homoserine; Hydroquinone; Hypoxanthine; Isocitrate; L-Isoleucine; Myo-Inositol; Inosine; Isethionate; Potassium; L-Lactate; Lactose; L-Leucine; Lipoate; L-Lysine; Alpha Methyl D glucoside; D-Malate; L-Malate; Maltose; Maltoheptaose; D-Mannose; Beta Methylglucoside; Methanol; Met L ala L C8H16N2O3S; D-Methionine; L-Methionine; L methionine R oxide; L Methionine S oxide; Magnesium; S-Methyl-L-methionine; Manganese; D-Mannitol; Molybdate; Methanesulfonate.
Boundary reactions, extracellular space, both ways: Ammonium; Nitrite; Nitrate; Nitric oxide; O2; Octadecenoate (n-C18:1); L Ornithine; Ornithine; Oxalate; L-Phenylalanine; Protoheme; Phosphate; Pimelate; (R)-Pantothenate; Propionate (n-C3:0); 1-Propanol; L-Proline; Putrescine; Pyoverdine P putida specific; Pyruvate; Raffinose; D-Ribose; Riboflavin C17H20N4O6; L-Rhamnose; Sulfur; Salmochelin-S4; Salmochelin-S4-Fe-III; Salicin; D-Sorbitol; D-Serine; L-Serine; Sulfite; Sulfate; Spermidine; Starch; Succinate; Sucrose; Sulfoacetate; L-tartrate; Taurine; Thiocyanate; Thiamin; L-Threonine; Thymidine; Toluene; Trehalose; L-Tryptophan; Thiosulfate; L-Tyrosine; Uracil; Urate; Uridine; L-Valine; Xanthine; Xanthosine; D-Xylose; Zinc.